glucose degradation (oxidative) in an organism or community that the file does not name
Subsystem of Fischerella-sp-NIES-3754 (paromita98/RECONSTRUCTION-OF-GENOME-SCALE-METABOLIC-MODEL), a genome-scale metabolic model of an organism or community that the file does not name. It holds 5 reactions.

- H2O + Gluconolactone -> H+ + GLCN in the cytosol. D-Glucono-1,5-lactone lactonohydrolase (EC 3.1.1.17), no gene assigned. KEGG R01519; MetaNetX MNXR107037.
- H2O + L-Arabinono-1,5-lactone -> H+ + L-Arabinonate in the cytosol. L-Arabinono-1,5-lactone lactonohydrolase (EC 3.1.1.17), no gene assigned.
- H2O + L-Gulonolactone <-> H+ + Gulonate in the cytosol. L-Gulono-1,4-lactone lactonohydrolase (EC 3.1.1.17), no gene assigned. KEGG R02933; MetaNetX MNXR100250.
- H2O + 2-Oxepanone -> H+ + 6-Hydroxyhexanoate in the cytosol. epsilon-Caprolactone lactonohydrolase (EC 3.1.1.17), no gene assigned. KEGG R03751; MetaNetX MNXR108397.
- H2O + Dehydroascorbate -> 2,3-Dioxo-L-gulonate in the cytosol. L-Dehydroascorbate lactonohydrolase (EC 3.1.1.17), no gene assigned. KEGG R04785; MetaNetX MNXR97151.